One subsystem of HepG2 (SysBioChalmers/EnzymeConstrained_humanModels), a genome-scale metabolic model of an organism or community that the file does not name: 95 reactions and 126 genes.

- palmitoyl-CoA + serine → 3-dehydrosphinganine + CO2 + CoA in the cytosol. HMR_0738 (EC 2.3.1.50), encoded by SPTLC1 or SPTLC2 or SPTLC3.
- 3-dehydrosphinganine + H+ + NADPH → NADP+ + sphinganine in the cytosol. HMR_0741 (EC 1.1.1.102), encoded by KDSR.
- ATP + sphinganine → ADP + sphinganine-1-phosphate in the cytosol. HMR_0744 (EC 2.7.1.91), encoded by SPHK2 or DBP or SPHK1.
- H2O + sphinganine-1-phosphate → Pi + sphinganine in the cytosol. HMR_0746 (EC 3.1.3.4), encoded by PLPP1 or LPIN2 or LPIN1 or LPIN3 or PLPP2 or PLPP3.
- acyl-CoA-LD-SM pool + sphinganine → CoA + dihydroceramide pool in the cytosol. Sphingosine N-Acyltransferase (EC 2.3.1.24), encoded by CERS4 or CERS5 or CERS2 or CERS3 or CERS6 or CERS1.
- dihydroceramide pool + H+ + NADPH + O2 → H2O + NADP+ + phytoceramide pool in the cytosol. HMR_0715 (EC 1.14.-.-), encoded by DEGS2.
- H2O + phytoceramide pool → fatty acid-LD-SM pool + phytosphingosine in the cytosol. HMR_0716 (EC 3.5.1.23), encoded by ENSG00000072444 or ACER3 or ASAH1 or ACER1 or ACER2 or ASAH2.
- dihydroceramide pool + H2O ⇌ fatty acid-LD-SM pool + sphinganine in the cytosol. Ceramidase (EC 3.5.1.23), encoded by ENSG00000072444 or ACER3 or ASAH1 or ACER1 or ACER2 or ASAH2.
- acyl-CoA-LD-TG2 pool + sphinganine → CoA + dihydroceramide pool in the cytosol. HMR_8218, no gene assigned.
- dihydroceramide pool + H+ + NADPH + O2 → ceramide pool + 2 H2O + NADP+ in the cytosol. HMR_0754 (EC 1.14.-.-), encoded by DEGS1 or DEGS2.
- ceramide pool + PC-LD pool → 1,2-diacylglycerol-LD-TAG pool + SM pool in the cytosol. HMR_0736 (EC 2.7.8.27), encoded by SGMS2 or SGMS1.
- H2O + SM pool → ceramide pool + phosphocholine in the cytosol. Sphingomyelin Phosphodiesterase (EC 3.1.4.12), encoded by SMPD3 or SMPD2 or SMPD4 or SMPD1 or ENPP7.
- ceramide pool + CoA → acyl-CoA-LD-SM pool + sphingosine in the cytosol. Sphingosine N-Acyltransferase (EC 2.3.1.24), encoded by CERS4 or CERS5 or CERS2 or CERS3 or CERS6 or CERS1.
- ATP + sphingosine → ADP + sphingosine-1-phosphate in the cytosol. HMR_0773 (EC 2.7.1.91), encoded by SPHK2 or DBP or SPHK1.
- H2O + sphingosine-1-phosphate → Pi + sphingosine in the cytosol. HMR_0775 (EC 3.1.3.4), encoded by PLPP1 or LPIN2 or LPIN1 or LPIN3 or PLPP2 or PLPP3.
- sphingosine-1-phosphate → ethanolamine-phosphate + hexadecenal in the cytosol. HMR_0779 (EC 4.1.2.27), encoded by SGPL1.
- ethanolamine-phosphate + hexadecanal → sphinganine-1-phosphate in the cytosol. HMR_0748 (EC 4.1.2.27), encoded by SGPL1.
- H+ + hexadecenal + NADPH → hexadecanal + NADP+ in the cytosol. HMR_0781 (EC 1.3.1.27), no gene assigned.
- ATP + ceramide pool → ADP + ceramide-1P pool in the cytosol. HMR_0760 (EC 2.7.1.138), encoded by CERK.
- ceramide-1P pool + H2O → ceramide pool + Pi in the cytosol. Phosphatidate Phosphatase (EC 3.1.3.4), encoded by PLPP1 or LPIN2 or PLPPR2 or PLPPR4 or PLPPR3 or LPIN3 or LPIN1 or PLPP2 or PLPP5 or PLPP3 or PLPP4.
- ceramide pool + UDP-glucose → glucosylceramide pool + UDP in the cytosol. Ceramide Glucosyltransferase (EC 2.4.1.80), encoded by UGCG.
- glucosylceramide pool + H2O → ceramide pool + glucose in the cytosol. HMR_0762 (EC 3.2.1.45), encoded by GBA2 or GBA or GBA3.
- H2O + SM pool → fatty acid-LD-TG1 pool + sphingosylphosphorylcholine in the cytosol. HMR_8245, no gene assigned.
- H2O + sphingosylphosphorylcholine → phosphocholine + sphingosine in the cytosol. HMR_8246 (EC 3.1.4.12), encoded by SMPD3 or SMPD2 or SMPD4 or SMPD1 or ENPP7.
- dihydroceramide pool + NADP+ → ceramide pool + H+ + NADPH in the cytosol. HMR_8219, encoded by DEGS1.
- dihydroceramide pool + FAD → ceramide pool + FADH2 in the cytosol. HMR_8220, encoded by DEGS1.
- CDP-choline + ceramide pool + H+ ⇌ CMP + SM pool in the endoplasmic reticulum. Ceramide Cholinephosphotransferase (EC 2.7.8.3), no gene assigned.
- galactose + glucosylceramide pool → H2O + LacCer pool in the extracellular. HMR_0766 (EC 3.2.1.23), encoded by LCT or GLB1L or GLB1.
- H2O + sphingosine-1-phosphate → Pi + sphingosine in the extracellular. Phosphatidate Phosphatase (EC 3.1.3.4), encoded by PLPP1.
- glucosylceramide pool + UDP-galactose → LacCer pool + UDP in the Golgi apparatus. HMR_8147 (EC 2.4.1.-), encoded by B3GNT3.
- LacCer pool + UDP-galactose → globotriaosylceramide + UDP in the Golgi apparatus. HMR_8148 (EC 2.4.1.228), encoded by A4GALT.
- globotriaosylceramide + UDP-N-acetyl-D-galactosamine → globoside + UDP in the Golgi apparatus. HMR_8149 (EC 2.4.1.79), encoded by B3GALNT1.
- globoside + UDP-galactose → galactosylgloboside + H+ + UDP in the Golgi apparatus. HMR_8150 (EC 2.4.1.-), encoded by B3GALT5.
- galactosylgloboside + UDP-N-acetylglucosamine → glcnac-gal-globoside + H+ + UDP in the Golgi apparatus. HMR_8151 (EC 2.4.1.-), encoded by B3GNT3.
- glcnac-gal-globoside + UDP-galactose → gal-glcnac-gal-globoside + UDP in the Golgi apparatus. HMR_8152 (EC 2.4.1.-), encoded by B3GNT3.
- CMP-N-acetylneuraminate + galactosylgloboside → CMP + sialyl-galactosylgloboside in the Golgi apparatus. HMR_8155 (EC 2.4.99.4), encoded by ST3GAL1 or ST3GAL4 or ST3GAL2.
- CMP-N-acetylneuraminate + sialyl-galactosylgloboside → CMP + sialyl(1,3)-sialyl(2,6)-galactosylgloboside in the Golgi apparatus. HMR_8156 (EC 2.4.99.-), encoded by ST6GALNAC2.
- CMP-N-acetylneuraminate + sialyl-galactosylgloboside → CMP + sialyl(2,3)-sialyl(2,6)-galactosylgloboside in the Golgi apparatus. HMR_8159 (EC 2.4.99.-), encoded by ST6GALNAC2.
- CMP-N-acetylneuraminate + sialyl-galactosylgloboside → CMP + disialylgalactosylgloboside in the Golgi apparatus. HMR_8162 (EC 2.4.99.8), encoded by ST8SIA1.
- galactosylgloboside + GDP-L-fucose → fucosyl-galactosylgloboside + GDP in the Golgi apparatus. HMR_8221 (EC 2.4.1.69), encoded by FUT1 or FUT2.
- globoside + N-acetylgalactosamine → beta-GalNAc-globoside + H2O in the Golgi apparatus. HMR_8194 (EC 2.4.1.-), encoded by B3GNT3.
- globoside + UDP-N-acetyl-D-galactosamine → alpha-GalNAc-globoside + UDP in the Golgi apparatus. HMR_8198 (EC 2.4.1.88), encoded by GBGT1.
- globotriaosylceramide + UDP-galactose → galthcrm heparan sulfate + UDP in the Golgi apparatus. HMR_8249 (EC 2.4.1.-), encoded by B3GNT3.
- galthcrm heparan sulfate + UDP-galactose → galgalthcrm heparan sulfate + UDP in the Golgi apparatus. HMR_8250 (EC 2.4.1.-), encoded by B3GNT3.
- galgalthcrm heparan sulfate + UDP-galactose → galgalgalthcrm heparan sulfate + UDP in the Golgi apparatus. HMR_8251 (EC 2.4.1.-), encoded by B3GNT3.
- LacCer pool + UDP-N-acetyl-D-galactosamine → GA2 + UDP in the Golgi apparatus. HMR_8165 (EC 2.4.1.92), encoded by B4GALNT1.
- GA2 + UDP-galactose → GA1 + UDP in the Golgi apparatus. HMR_8166 (EC 2.4.1.62), encoded by B3GALT4 or B3GALT4.
- CMP-N-acetylneuraminate + GA1 → CMP + GM1b in the Golgi apparatus. HMR_8167 (EC 2.4.99.4), encoded by ST3GAL1 or ST3GAL4 or ST3GAL2.
- CMP-N-acetylneuraminate + GM1b → CMP + GD1alpha in the Golgi apparatus. HMR_8168 (EC 2.4.99.-, 2.4.99.7), encoded by ST6GALNAC5 or ST6GALNAC4 or ST6GALNAC6 or ST6GALNAC3.
- CMP-N-acetylneuraminate + GD1alpha → CMP + GT1aalpha in the Golgi apparatus. HMR_8169 (EC 2.4.99.-), encoded by ST6GALNAC2.
- CMP-N-acetylneuraminate + GT1aalpha → CMP + GQ1balpha in the Golgi apparatus. HMR_8170 (EC 2.4.99.-), encoded by ST6GALNAC2.
- CMP-N-acetylneuraminate + GM1b → CMP + GD1c in the Golgi apparatus. HMR_8171 (EC 2.4.99.-), encoded by ST8SIA5.
- CMP-N-acetylneuraminate + GA2 → CMP + GM2alpha in the Golgi apparatus. HMR_8172 (EC 2.4.99.-), encoded by ST6GALNAC2.
- GM2alpha + UDP-galactose → GM1alpha + UDP in the Golgi apparatus. HMR_8173 (EC 2.4.1.-), encoded by B3GNT3.
- CMP-N-acetylneuraminate + GM1alpha → CMP + GD1beta in the Golgi apparatus. HMR_8174 (EC 2.4.99.-), encoded by ST6GALNAC2.
- CMP-N-acetylneuraminate + LacCer pool → CMP + GM3 in the Golgi apparatus. HMR_8184 (EC 2.4.99.9), encoded by ST3GAL5.
- CMP-N-acetylneuraminate + GM3 → CMP + GD3 in the Golgi apparatus. HMR_8179, encoded by ST8SIA1.
- CMP-N-acetylneuraminate + GD3 → CMP + GT3 in the Golgi apparatus. HMR_8180 (EC 2.4.99.-), encoded by ST8SIA5.
- GT3 + UDP-N-acetyl-D-galactosamine → GT2 + UDP in the Golgi apparatus. HMR_8192 (EC 2.4.1.92), encoded by B4GALNT1.
- GT2 + UDP-galactose → GT1c + UDP in the Golgi apparatus. HMR_8187 (EC 2.4.1.62), encoded by B3GALT4 or B3GALT4.
- CMP-N-acetylneuraminate + GT1c → CMP + GQ1c in the Golgi apparatus. HMR_8176 (EC 2.4.99.-), encoded by ST6GALNAC2.
- CMP-N-acetylneuraminate + GQ1c → CMP + GP1c in the Golgi apparatus. HMR_8177 (EC 2.4.99.-), encoded by ST6GALNAC2.
- CMP-N-acetylneuraminate + GQ1c → CMP + GP1calpha in the Golgi apparatus. HMR_8183 (EC 2.4.99.-), encoded by ST8SIA5.
- acetyl-CoA + GT3 → 9-O-acetylated-GT3 + CoA in the Golgi apparatus. HMR_8228, encoded by SLC33A1.
- GD3 + UDP-N-acetyl-D-galactosamine → GD2 + UDP in the Golgi apparatus. HMR_8191 (EC 2.4.1.92), encoded by B4GALNT1.
- GD2 + UDP-galactose → GD1b + UDP in the Golgi apparatus. HMR_8186 (EC 2.4.1.62), encoded by B3GALT4 or B3GALT4.
- CMP-N-acetylneuraminate + GD1b → CMP + GT1b in the Golgi apparatus. HMR_8189 (EC 2.4.99.4), encoded by ST3GAL1 or ST3GAL4 or ST3GAL2.
- CMP-N-acetylneuraminate + GT1b → CMP + GQ1balpha in the Golgi apparatus. HMR_8178 (EC 2.4.99.-), encoded by ST6GALNAC6.
- CMP-N-acetylneuraminate + GT1b → CMP + GQ1b in the Golgi apparatus. HMR_8181 (EC 2.4.99.-), encoded by ST8SIA5.
- acetyl-CoA + GD3 → 9-O-acetylated-GD3 + CoA in the Golgi apparatus. HMR_8226, encoded by SLC33A1.
- GM3 + UDP-N-acetyl-D-galactosamine → GM2 + UDP in the Golgi apparatus. HMR_8190 (EC 2.4.1.92), encoded by B4GALNT1.
- GM2 + UDP-galactose → GM1 + UDP in the Golgi apparatus. HMR_8185 (EC 2.4.1.62), encoded by B3GALT4 or B3GALT4.
- CMP-N-acetylneuraminate + GM1 → CMP + GD1a in the Golgi apparatus. HMR_8188 (EC 2.4.99.4), encoded by ST3GAL1 or ST3GAL4 or ST3GAL2.
- CMP-N-acetylneuraminate + GD1a → CMP + GT1aalpha in the Golgi apparatus. HMR_8175 (EC 2.4.99.-), encoded by ST6GALNAC6.
- CMP-N-acetylneuraminate + GD1a → CMP + GT1a in the Golgi apparatus. HMR_8182 (EC 2.4.99.-), encoded by ST8SIA5.
- beta-GalNAc-globoside + UDP → globoside + UDP-N-acetyl-D-galactosamine in the lysosome. HMR_8197, no gene assigned.
- alpha-GalNAc-globoside + UDP → globoside + UDP-N-acetyl-D-galactosamine in the lysosome. HMR_8201 (EC 3.2.1.49), encoded by NAGA.
- H2O + LacCer pool → galactose + glucosylceramide pool in the lysosome. HMR_0786 (EC 3.2.1.23), encoded by GLB1.
- D-galactosyl-N-acylsphingosine + PAPS → PAP + sulfatide galactocerebroside in the Golgi apparatus. HMR_8206 (EC 2.8.2.11), encoded by GAL3ST1.
- H2O + sulfatide galactocerebroside → D-galactosyl-N-acylsphingosine + sulfate in the lysosome. HMR_8209, encoded by ARSA.
- D-galactosyl-N-acylsphingosine + H2O → ceramide pool + galactose in the lysosome. HMR_8210 (EC 3.2.1.46), encoded by GALC.
- ceramide pool + H2O → fatty acid-LD-TG1 pool + sphingosine in the lysosome. HMR_8211, encoded by ASAH1.
- digalactosylceramide + PAPS → digalactosylceramidesulfate + PAP in the Golgi apparatus. HMR_8212 (EC 2.8.2.11), encoded by GAL3ST1.
- digalactosylceramide + H2O → D-galactosyl-N-acylsphingosine + galactose in the lysosome. HMR_8217 (EC 3.2.1.22), encoded by GLA.
- acetyl-CoA + GD3 → 9-O-acetylated-GD3 + CoA in the cytosol. HMR_8224, encoded by SLC33A1.
- acetyl-CoA + GT3 → 9-O-acetylated-GT3 + CoA in the cytosol. HMR_8227, encoded by SLC33A1.
- H2O + sphinganine-1-phosphate → Pi + sphinganine in the endoplasmic reticulum. HMR_8233 (EC 3.1.3.-), encoded by SGPP1.
- H2O + sphingosine-1-phosphate → Pi + sphingosine in the endoplasmic reticulum. HMR_8235 (EC 3.1.3.-), encoded by SGPP1.
- sphinganine-1-phosphate → ethanolamine-phosphate + hexadecanal in the endoplasmic reticulum. HMR_8237 (EC 4.1.2.27), encoded by SGPL1.
- H2O + sphingosine-1-phosphate → ethanolamine-phosphate + palmitate in the endoplasmic reticulum. HMR_8238 (EC 4.1.2.27), encoded by SGPL1.
- ceramide pool + UDP-glucose → glucosylceramide pool + UDP in the endoplasmic reticulum. HMR_8248 (EC 2.4.1.80), encoded by UGCG.
- glucosylceramide pool + UDP-galactose → LacCer pool + UDP in the endoplasmic reticulum. HMR 0765 (EC 2.4.1.-), encoded by GLT8D1 or B4GALT7 or PIGV or PIGB or POMGNT1 or B4GALT1 or UGGT2 or GALNTL5 or GALNT7 or B4GALT2 or A4GNT or B4GALT6 or PIGZ or GLT8D2 or B4GALT4 or GCNT7 or STT3A or UGGT1 or B4GALNT3 or PIGM or OGT or GBGT1 or B3GNT7 or B4GALT5 or B4GALT3 or B3GALT2 or B3GALNT2 or POGLUT1 or STT3B or B4GALNT2 or MGAT5B or B3GNT2 or B3GALT1 or FUT9 or FUT10 or B3GNTL1 or B3GNT4 or B3GNT5 or B3GNT8 or B3GNT3 or FUT7 or B4GALNT4 or B3GALT5 or B3GLCT or ALG1L or FUT4 or FUT11 or B3GNT6 or GLT6D1 or MGAT4D or ENSG00000205318 or B3GNT9 or ALG1L2 or LOC100288842.
- ceramide pool + CoA → acyl-CoA-LD-SM pool + sphingosine in the Golgi apparatus. HMR_0733 (EC 3.5.1.23), encoded by ASAH1 or ACER1 or ACER2 or ASAH2.
- ceramide pool + PC-LD pool → 1,2-diacylglycerol-LD-TAG pool + SM pool in the Golgi apparatus. HMR_0735 (EC 2.7.8.27), encoded by SGMS2 or SGMS1.
- H2O + SM pool → ceramide pool + phosphocholine in the Golgi apparatus. HMR_8242 (EC 3.1.4.12), encoded by SMPD3.

Genes: DEGS2, ENSG00000072444, ACER3, ASAH1, ACER1, ACER2, ASAH2, SGMS2, SGMS1, SPTLC1, SPTLC2, SPTLC3, KDSR, SPHK2, DBP, SPHK1, PLPP1, LPIN2, LPIN1, LPIN3, PLPP2, PLPP3, SGPL1, CERS4, CERS5, CERS2, CERS3, CERS6, CERS1, DEGS1, CERK, UGCG, GBA2, GBA, GBA3, GLT8D1, B4GALT7, PIGV, PIGB, POMGNT1, B4GALT1, UGGT2, GALNTL5, GALNT7, B4GALT2, A4GNT, B4GALT6, PIGZ, GLT8D2, B4GALT4, GCNT7, STT3A, UGGT1, B4GALNT3, PIGM, OGT, GBGT1, B3GNT7, B4GALT5, B4GALT3, B3GALT2, B3GALNT2, POGLUT1, STT3B, B4GALNT2, MGAT5B, B3GNT2, B3GALT1, FUT9, FUT10, B3GNTL1, B3GNT4, B3GNT5, B3GNT8, B3GNT3, FUT7, B4GALNT4, B3GALT5, B3GLCT, ALG1L, FUT4, FUT11, B3GNT6, GLT6D1, MGAT4D, ENSG00000205318, B3GNT9, ALG1L2, LOC100288842, LCT, GLB1L, GLB1, PLPPR2, PLPPR4, PLPPR3, PLPP5, PLPP4, SMPD3, SMPD2, SMPD4, SMPD1, ENPP7, A4GALT, B3GALNT1, ST3GAL1, ST3GAL4, ST3GAL2, ST6GALNAC2, ST8SIA1, B4GALNT1, B3GALT4, ST6GALNAC5, ST6GALNAC4, ST6GALNAC6, ST6GALNAC3, ST8SIA5, ST3GAL5, NAGA, GAL3ST1, ARSA, GALC, GLA, FUT1, FUT2, SLC33A1, SGPP1

Subsystem: Sphingolipid metabolism